Model Exported from COBRA Toolbox (emilpaulitz/PCM): MetaCyc:pyrimidine deoxyribonucleotides de novo biosynthesis I
Organism: an organism or community that the file does not name
4 reactions and 3 genes.

1. ATP:dTDP phosphotransferase (R02093), EC 2.7.4.6
   Adenosine 5-triphosphate + H+, proton + dTDP ⇌ Adenosine 5-diphosphate + dTTP  (chloroplast)
   Genes: TAV2_LOCUS17822 or lcl_OU466858.1_prot_CAH2043694.1_360 or lcl_OU466862.2_prot_CAH2071058.1_1693

2. ATP:dCDP phosphotransferase (R02326), EC 2.7.4.6
   Adenosine 5-triphosphate + H+, proton + dCDP ⇌ Adenosine 5-diphosphate + dCTP  (chloroplast)
   Genes: TAV2_LOCUS17822 or lcl_OU466858.1_prot_CAH2043694.1_360 or lcl_OU466862.2_prot_CAH2071058.1_1693

3. ATP:dUDP phosphotransferase (R02331), EC 2.7.4.6
   Adenosine 5-triphosphate + dUDP ⇌ Adenosine 5-diphosphate + dUTP  (chloroplast)
   Genes: TAV2_LOCUS17822 or lcl_OU466858.1_prot_CAH2043694.1_360 or lcl_OU466862.2_prot_CAH2071058.1_1693

4. dUTP nucleotidohydrolase (R02100), EC 3.6.1.23
   H2O, water + H+, proton + dUTP → Diphosphate, Pyrophosphate + dUMP  (chloroplast)
   Genes: unknown gene
   Note: Evidence and GPR from Uniprot or BRENDA